A KEGG organism pathway
Organism: Enterococcus faecium Aus0004 (Prokaryotes > Bacteria > Bacilli > Enterococcus) (part 4 of 4)
The steps and any description are KEGG's general ones. This genome's genes are matched to them by orthology.

Further reactions
* D-Galactosamine 6-phosphate <=> D-Tagatose 6-phosphate. D-Galactosamine 6-phosphate + H2O <=> D-Tagatose 6-phosphate + Ammonia (R08365, EC 3.5.99.-). Catalysed by D-galactosamine 6-phosphate deaminase/isomerase: EFAU004_01948.
* D-Tagatose 6-phosphate <=> D-Tagatose 1,6-bisphosphate. D-Tagatose 6-phosphate + ATP <=> D-Tagatose 1,6-bisphosphate + ADP (R03236, EC 2.7.1.11, 2.7.1.144). Catalysed by 6-phosphofructokinase 1: pfkA; tagatose 6-phosphate kinase: EFAU004_01946.
* D-Tagatose 1,6-bisphosphate <=> D-Glyceraldehyde 3-phosphate. D-Tagatose 1,6-bisphosphate <=> Glycerone phosphate + D-Glyceraldehyde 3-phosphate (R01069, EC 4.1.2.40). Catalysed by tagatose 1,6-diphosphate aldolase: lacD2 (EFAU004_01947), lacD1 (EFAU004_01950).
* D-Tagatose 6-phosphate <=> D-Tagatose 1,6-bisphosphate. CTP + D-Tagatose 6-phosphate <=> CDP + D-Tagatose 1,6-bisphosphate (R03237, EC 2.7.1.11). Catalysed by 6-phosphofructokinase 1: pfkA.
* D-Tagatose 6-phosphate <=> D-Tagatose 1,6-bisphosphate. UTP + D-Tagatose 6-phosphate <=> UDP + D-Tagatose 1,6-bisphosphate (R03238, EC 2.7.1.11). Catalysed by 6-phosphofructokinase 1: pfkA.
* D-Tagatose 6-phosphate <=> D-Tagatose 1,6-bisphosphate. ITP + D-Tagatose 6-phosphate <=> IDP + D-Tagatose 1,6-bisphosphate (R03239, EC 2.7.1.11). Catalysed by 6-phosphofructokinase 1: pfkA.
* myo-Inositol 4-phosphate <=> myo-Inositol. myo-Inositol 4-phosphate + H2O <=> myo-Inositol + Orthophosphate (R01186, EC 3.1.3.25). Catalysed by myo-inositol-1(or 4)-monophosphatase: EFAU004_01089.
* Glycerone <=> Glycerone phosphate. Phosphoenolpyruvate + Glycerone <=> Pyruvate + Glycerone phosphate (R01012, EC 2.7.1.121). Catalysed by phosphoenolpyruvate---glycerone phosphotransferase subunit DhaK: dhaK (EFAU004_00393); phosphoenolpyruvate---glycerone phosphotransferase subunit DhaL: EFAU004_00394; phosphoenolpyruvate---glycerone phosphotransferase subunit DhaM: EFAU004_00392.
* 3,4-Dihydroxymandelaldehyde <=> 3,4-Dihydroxyphenylethyleneglycol. 3,4-Dihydroxyphenylethyleneglycol + NAD+ <=> 3,4-Dihydroxymandelaldehyde + NADH + H+ (R04880, EC 1.1.1.1). Catalysed by S-(hydroxymethyl)glutathione dehydrogenase / alcohol dehydrogenase: EFAU004_00331; acetaldehyde dehydrogenase / alcohol dehydrogenase: adhE.
* N-Methylhydantoin <=> N-Carbamoylsarcosine. ATP + N-Methylhydantoin + 2 H2O <=> ADP + Orthophosphate + N-Carbamoylsarcosine (R03187, EC 3.5.2.14). Catalysed by N-methylhydantoinase A: EFAU004_00268.
* 3'-Phosphoadenylyl sulfate <=> Adenylyl sulfate. 3'-Phosphoadenylyl sulfate + H2O <=> Adenylyl sulfate + Orthophosphate (R00508, EC 3.1.3.7). Catalysed by bifunctional oligoribonuclease and PAP phosphatase NrnA: EFAU004_02240.
* Galactitol <=> Galactitol 1-phosphate. Galactitol + Protein N(pi)-phospho-L-histidine <=> Galactitol 1-phosphate + Protein histidine (R05570, EC 2.7.1.200). Catalysed by galactitol PTS system EIIB component: EFAU004_01258; galactitol PTS system EIIC component: EFAU004_01257.
* D-Galactose <=> D-Tagatose (R13545, EC 5.3.1.4). Catalysed by L-arabinose isomerase: araA2.
* Arabinan <=> L-Arabinose. Arabinan + H2O <=> Arabinan + L-Arabinose (R01762, EC 3.2.1.55). Catalysed by alpha-L-arabinofuranosidase: EFAU004_02345, EFAU004_02350.
* Lactose <=> alpha-D-Glucose + D-Galactose. Lactose + H2O <=> alpha-D-Glucose + D-Galactose (R01678, EC 3.2.1.23). Catalysed by beta-galactosidase: EFAU004_01583, EFAU004_01584.
* Lactose <=> Lactose 6'-phosphate. Protein N(pi)-phospho-L-histidine + Lactose <=> Protein histidine + Lactose 6'-phosphate (R04393, EC 2.7.1.207). Catalysed by lactose PTS system EIIA component: EFAU004_00040; lactose PTS system EIICB component: EFAU004_00041.
* Lactose 6'-phosphate <=> D-Galactose 6-phosphate. Lactose 6'-phosphate + H2O <=> beta-D-Glucose + D-Galactose 6-phosphate (R03256, EC 3.2.1.85). Catalysed by 6-phospho-beta-galactosidase: EFAU004_00039.
* Raffinose <=> Sucrose. Raffinose + H2O <=> D-Galactose + Sucrose (R01103, EC 3.2.1.22). Catalysed by alpha-galactosidase: EFAU004_01585.
* Raffinose <=> Melibiose. Raffinose + H2O <=> Melibiose + D-Fructose (R02410, EC 3.2.1.26). Catalysed by beta-fructofuranosidase: EFAU004_01829, EFAU004_01838.
* Melibiose <=> D-Glucose. Melibiose + H2O <=> D-Galactose + D-Glucose (R01101, EC 3.2.1.22). Catalysed by alpha-galactosidase: EFAU004_01585.
* Stachyose <=> D-Gal alpha 1->6D-Gal alpha 1->6D-Glucose. Stachyose + H2O <=> D-Gal alpha 1->6D-Gal alpha 1->6D-Glucose + D-Fructose (R03635, EC 3.2.1.26). Catalysed by beta-fructofuranosidase: EFAU004_01829, EFAU004_01838.
* D-Gal alpha 1->6D-Gal alpha 1->6D-Glucose <=> D-Galactose. D-Gal alpha 1->6D-Gal alpha 1->6D-Glucose + H2O <=> D-Galactose + Melibiose (R05549, EC 3.2.1.22). Catalysed by alpha-galactosidase: EFAU004_01585.
* Raffinose <=> Stachyose. Stachyose + H2O <=> Raffinose + D-Galactose (R03634, EC 3.2.1.22). Catalysed by alpha-galactosidase: EFAU004_01585.
* sn-Glycerol 3-phosphate <=> Glycerone phosphate. sn-Glycerol 3-phosphate + NAD+ <=> Glycerone phosphate + NADH + H+ (R00842, EC 1.1.1.94). Catalysed by glycerol-3-phosphate dehydrogenase (NAD(P)+): EFAU004_02022, gpsA (EFAU004_02253).
* sn-Glycerol 3-phosphate <=> Glycerone phosphate. sn-Glycerol 3-phosphate + NADP+ <=> Glycerone phosphate + NADPH + H+ (R00844, EC 1.1.1.94). Catalysed by glycerol-3-phosphate dehydrogenase (NAD(P)+): EFAU004_02022, gpsA.
* sn-Glycerol 3-phosphate <=> Glycerone phosphate. sn-Glycerol 3-phosphate + Oxygen <=> Glycerone phosphate + Hydrogen peroxide (R00846, EC 1.1.3.21). Catalysed by alpha-glycerophosphate oxidase: glpO (EFAU004_00378).
* sn-Glycerol 3-phosphate <=> Glycerol. ATP + Glycerol <=> ADP + sn-Glycerol 3-phosphate (R00847, EC 2.7.1.30). Catalysed by glycerol kinase: glpK (EFAU004_00377).
* sn-Glycerol 3-phosphate <=> 1-Acyl-sn-glycerol 3-phosphate. Acyl phosphate + sn-Glycerol 3-phosphate <=> 1-Acyl-sn-glycerol 3-phosphate + Orthophosphate (R12241, EC 2.3.1.275). Catalysed by acyl phosphate:glycerol-3-phosphate acyltransferase: plsY (EFAU004_01173).
* 1,2-Diacyl-sn-glycerol <=> Phosphatidate. ATP + 1,2-Diacyl-sn-glycerol <=> ADP + Phosphatidate (R02240, EC 2.7.1.107). Catalysed by diacylglycerol kinase (ATP): EFAU004_01651.
* Diglucosyldiacylglycerol <=> Glycerophosphoglycoglycerolipid. Phosphatidylglycerol + Diglucosyldiacylglycerol <=> 1,2-Diacyl-sn-glycerol + Glycerophosphoglycoglycerolipid (R05081, EC 2.7.8.20). Catalysed by lipoteichoic acid synthase: EFAU004_00614, EFAU004_01789.
* 1,2-Diacyl-sn-glycerol <=> 1,2-Diacyl-3-alpha-D-glucosyl-sn-glycerol. UDP-glucose + 1,2-Diacyl-sn-glycerol <=> UDP + 1,2-Diacyl-3-alpha-D-glucosyl-sn-glycerol (R10850, EC 2.4.1.337). Catalysed by 1,2-diacylglycerol 3-alpha-glucosyltransferase: EFAU004_01329.
* 1,2-Diacyl-3-alpha-D-glucosyl-sn-glycerol <=> alpha-Kojibiosyldiacylglycerol. UDP-glucose + 1,2-Diacyl-3-alpha-D-glucosyl-sn-glycerol <=> UDP + alpha-Kojibiosyldiacylglycerol (R05164, EC 2.4.1.208). Catalysed by 1,2-diacylglycerol-3-alpha-glucose alpha-1,2-glucosyltransferase: EFAU004_01330.
* alpha-Kojibiosyldiacylglycerol <=> Glycerophosphoglycoglycerolipid. Phosphatidylglycerol + alpha-Kojibiosyldiacylglycerol <=> 1,2-Diacyl-sn-glycerol + Glycerophosphoglycoglycerolipid (R10849, EC 2.7.8.20). Catalysed by lipoteichoic acid synthase: EFAU004_00614, EFAU004_01789.
* N-Acetyl-D-glucosamine 6-phosphate <=> D-Glucosamine 6-phosphate. N-Acetyl-D-glucosamine 6-phosphate + H2O <=> D-Glucosamine 6-phosphate + Acetate (R02059, EC 3.5.1.25). Catalysed by N-acetylglucosamine-6-phosphate deacetylase: nagA (EFAU004_01139).
* N-Acetyl-D-glucosamine 6-phosphate <=> N-Acetyl-D-mannosamine 6-phosphate (R02087, EC 5.1.3.9). Catalysed by N-acylglucosamine-6-phosphate 2-epimerase: EFAU004_00862.
* N-Acetyl-D-glucosamine 6-phosphate <=> N-Acetylmuramic acid 6-phosphate. (R)-Lactate + N-Acetyl-D-glucosamine 6-phosphate <=> N-Acetylmuramic acid 6-phosphate + H2O (R08555, EC 4.2.1.126). Catalysed by N-acetylmuramic acid 6-phosphate etherase: murQ (EFAU004_00633).
* Ethylene glycol <=> Glycolaldehyde. Ethylene glycol + NAD+ <=> Glycolaldehyde + NADH + H+ (R01781, EC 1.1.1.77). Catalysed by lactaldehyde reductase: fucO (EFAU004_00251).
* Taurocholate <=> Cholic acid. Taurocholate + H2O <=> Cholic acid + Taurine (R02797, EC 3.5.1.24). Catalysed by choloylglycine hydrolase: EFAU004_01766, bsh (EFAU004_01892).
* Glycocholate <=> Cholic acid. Glycocholate + H2O <=> Cholic acid + Glycine (R05835, EC 3.5.1.24). Catalysed by choloylglycine hydrolase: EFAU004_01766, bsh.
* Lactosylceramide <=> Globotriaosylceramide. H2O + Globotriaosylceramide <=> D-Galactose + Lactosylceramide (R05961, EC 3.2.1.22). Catalysed by alpha-galactosidase: EFAU004_01585.
* Pectate <=> 4-(4-Deoxy-alpha-D-gluc-4-enuronosyl)-D-galacturonate. Pectate <=> 4-(4-Deoxy-alpha-D-gluc-4-enuronosyl)-D-galacturonate + Pectate (R02361, EC 4.2.2.9). Catalysed by pectate disaccharide-lyase: EFAU004_00534.
* 5-Dehydro-4-deoxy-D-glucuronate <=> (4S)-4,6-Dihydroxy-2,5-dioxohexanoate (R04383, EC 5.3.1.17). Catalysed by 4-deoxy-L-threo-5-hexosulose-uronate ketol-isomerase: kduI1 (EFAU004_00255).
* CDP-diacylglycerol <=> Phosphatidylglycerophosphate. CDP-diacylglycerol + sn-Glycerol 3-phosphate <=> CMP + Phosphatidylglycerophosphate (R01801, EC 2.7.8.5). Catalysed by CDP-diacylglycerol---glycerol-3-phosphate 3-phosphatidyltransferase: pgsA (EFAU004_02644).
* CDP-diacylglycerol + Phosphatidylglycerol <=> Cardiolipin. Phosphatidylglycerol + CDP-diacylglycerol <=> Cardiolipin + CMP (R02030, EC 2.7.8.41). Catalysed by cardiolipin synthase (CMP-forming): EFAU004_00382.
* Cardiolipin <=> Phosphatidylglycerol. 2 Phosphatidylglycerol <=> Cardiolipin + Glycerol (R07390, EC 2.7.8.-). Catalysed by cardiolipin synthase A/B: EFAU004_01243, EFAU004_02036.
* D-Glucose 6-phosphate <=> D-Glucose. ATP + D-Glucose <=> ADP + D-Glucose 6-phosphate (R00299, EC 2.7.1.2). Catalysed by glucokinase: EFAU004_01749.
* D-Glucose 6-phosphate <=> D-Fructose 6-phosphate (R00771, EC 5.3.1.9). Catalysed by glucose-6-phosphate isomerase: pgi.
* Lactosylceramide <=> Glucosylceramide. Lactosylceramide + H2O <=> Glucosylceramide + D-Galactose (R03355, EC 3.2.1.23). Catalysed by beta-galactosidase: EFAU004_01583, EFAU004_01584.
* Glutathione disulfide <=> Glutathione. 2 Glutathione + NADP+ <=> Glutathione disulfide + NADPH + H+ (R00115, EC 1.8.1.7). Catalysed by glutathione reductase (NADPH): EFAU004_01155, EFAU004_02846.
* Glutathione disulfide <=> Glutathione. Hydrogen peroxide + 2 Glutathione <=> Glutathione disulfide + 2 H2O (R00274, EC 1.11.1.9). Catalysed by glutathione peroxidase: EFAU004_00461.
* L-Fuculose 1-phosphate <=> Glycerone phosphate. L-Fuculose 1-phosphate <=> Glycerone phosphate + (S)-Lactaldehyde (R02262, EC 4.1.2.17). Catalysed by L-fuculose-phosphate aldolase: EFAU004_01255.
* 4-Hydroxy-2-oxoglutarate <=> Glyoxylate. 4-Hydroxy-2-oxoglutarate <=> Pyruvate + Glyoxylate (R00470, EC 4.1.3.42). Catalysed by 2-dehydro-3-deoxyphosphogluconate aldolase / (4S)-4-hydroxy-2-oxoglutarate aldolase: EFAU004_00253.
* L-Asparagine <=> L-Aspartate. L-Asparagine + H2O <=> L-Aspartate + Ammonia (R00485, EC 3.5.1.1). Catalysed by L-asparaginase: EFAU004_02211.
* L-Asparagine <=> L-Aspartate. ATP + L-Aspartate + L-Glutamine + H2O <=> AMP + Diphosphate + L-Asparagine + L-Glutamate (R00578, EC 6.3.5.4). Catalysed by asparagine synthase (glutamine-hydrolysing): asnB (EFAU004_01761).
* ITP <=> IDP. ATP + IDP <=> ADP + ITP (R00722, EC 2.7.4.6). Catalysed by nucleoside-diphosphate kinase: ndk.
* Ethanol <=> Acetaldehyde. Ethanol + NAD+ <=> Acetaldehyde + NADH + H+ (R00754, EC 1.1.1.1). Catalysed by S-(hydroxymethyl)glutathione dehydrogenase / alcohol dehydrogenase: EFAU004_00331; acetaldehyde dehydrogenase / alcohol dehydrogenase: adhE.
* Maltose 6'-phosphate <=> D-Glucose 6-phosphate. H2O + Maltose 6'-phosphate <=> D-Glucose + D-Glucose 6-phosphate (R00838, EC 3.2.1.122). Catalysed by maltose-6'-phosphate glucosidase: EFAU004_01280.
* D-Ribose <=> D-Ribose 5-phosphate. ATP + D-Ribose <=> ADP + D-Ribose 5-phosphate (R01051, EC 2.7.1.15). Catalysed by ribokinase: rbsK (EFAU004_00442).
* ADP-ribose <=> D-Ribose 5-phosphate. ADP-ribose + H2O <=> AMP + D-Ribose 5-phosphate (R01054, EC 3.6.1.13, 3.6.1.-). Catalysed by ADP-ribose diphosphatase: EFAU004_00530.
* Butanal <=> Butanoyl-CoA. Butanal + CoA + NAD+ <=> Butanoyl-CoA + NADH + H+ (R01172, EC 1.2.1.10). Catalysed by acetaldehyde dehydrogenase / alcohol dehydrogenase: adhE.
* L-Asparagine <=> 2-Oxosuccinamate. L-Asparagine + 2-Oxo acid <=> 2-Oxosuccinamate + L-Amino acid (R01346, EC 2.6.1.14). Catalysed by asparagine---oxo-acid transaminase: EFAU004_01926.
* Acyl-[acyl-carrier protein] <=> trans-2,3-Dehydroacyl-[acyl-carrier protein]. Acyl-[acyl-carrier protein] + NADP+ <=> trans-2,3-Dehydroacyl-[acyl-carrier protein] + NADPH + H+ (R01404, EC 1.3.1.10). Catalysed by enoyl-[acyl-carrier protein] reductase I: fabI.
* 1,4-beta-D-Xylan <=> D-Xylose. D-Xylose + 1,4-beta-D-Xylan <=> 1,4-beta-D-Xylan + H2O (R01433, EC 3.2.1.37). Catalysed by xylan 1,4-beta-xylosidase: EFAU004_02534.
* (R)-S-Lactoylglutathione <=> (R)-Lactate. (R)-S-Lactoylglutathione + H2O <=> Glutathione + (R)-Lactate (R01736, EC 3.1.2.6). Catalysed by hydroxyacylglutathione hydrolase: EFAU004_01065.
* D-Mannitol 1-phosphate <=> D-Fructose 6-phosphate. D-Mannitol 1-phosphate + NAD+ <=> D-Fructose 6-phosphate + NADH + H+ (R00758, EC 1.1.1.17). Catalysed by mannitol-1-phosphate 5-dehydrogenase: mtlD (EFAU004_02315).
* Propane-1,2-diol <=> (S)-Lactaldehyde. Propane-1,2-diol + NAD+ <=> (S)-Lactaldehyde + NADH + H+ (R02257, EC 1.1.1.77). Catalysed by lactaldehyde reductase: fucO.
* Nicotinamide-beta-riboside <=> Nicotinamide. Nicotinamide-beta-riboside + Orthophosphate <=> Nicotinamide + alpha-D-Ribose 1-phosphate (R02294, EC 2.4.2.1). Catalysed by purine-nucleoside phosphorylase: EFAU004_00085; purine-nucleoside phosphorylase: deoD.
* Nicotinamide D-ribonucleotide <=> NAD+. ATP + Nicotinamide D-ribonucleotide <=> Diphosphate + NAD+ (R00137, EC 2.7.7.18). Catalysed by nicotinate-nucleotide adenylyltransferase: nadD.
* L-Rhamnose <=> L-Rhamnulose (R02437, EC 5.3.1.14). Catalysed by L-rhamnose isomerase: rhaA (EFAU004_00248).
* L-Rhamnulose <=> L-Rhamnulose 1-phosphate. ATP + L-Rhamnulose <=> ADP + L-Rhamnulose 1-phosphate (R03014, EC 2.7.1.5). Catalysed by rhamnulokinase: rhaB.
* L-Rhamnulose 1-phosphate <=> Glycerone phosphate. L-Rhamnulose 1-phosphate <=> Glycerone phosphate + (S)-Lactaldehyde (R02263, EC 4.1.2.19). Catalysed by rhamnulose-1-phosphate aldolase: rhaD.
* Deoxycytidine <=> Deoxyuridine. Deoxycytidine + H2O <=> Deoxyuridine + Ammonia (R02485, EC 3.5.4.5). Catalysed by cytidine deaminase: EFAU004_00079.
* Deoxyuridine <=> dUMP. ATP + Deoxyuridine <=> ADP + dUMP (R02099, EC 2.7.1.21). Catalysed by thymidine kinase: tdk.
* Deoxyuridine <=> Uracil. Deoxyuridine + Orthophosphate <=> Uracil + 2-Deoxy-D-ribose 1-phosphate (R02484, EC 2.4.2.2, 2.4.2.1). Catalysed by pyrimidine-nucleoside phosphorylase: pdp; purine-nucleoside phosphorylase: EFAU004_00085; purine-nucleoside phosphorylase: deoD.
* (R)-S-Lactoylglutathione <=> Methylglyoxal. (R)-S-Lactoylglutathione <=> Glutathione + Methylglyoxal (R02530, EC 4.4.1.5). Catalysed by lactoylglutathione lyase: EFAU004_00364, EFAU004_01560, EFAU004_01644, EFAU004_01828, EFAU004_02088.
* Mannitol <=> D-Mannitol 1-phosphate. Protein N(pi)-phospho-L-histidine + Mannitol <=> Protein histidine + D-Mannitol 1-phosphate (R02704, EC 2.7.1.197). Catalysed by mannitol PTS system EIIA component: mtlF (EFAU004_02316), EFAU004_02320; mannitol PTS system EIICBA or EIICB component: EFAU004_02317, EFAU004_02322.
* beta-D-Fructose 6-phosphate <=> alpha-D-Glucose 6-phosphate. alpha-D-Glucose 6-phosphate <=> beta-D-Fructose 6-phosphate (R02740, EC 5.3.1.9). Catalysed by glucose-6-phosphate isomerase: pgi.
* 2-Deoxy-D-ribose 1-phosphate <=> 2-Deoxy-D-ribose 5-phosphate (R02749, EC 5.4.2.7). Catalysed by phosphopentomutase: deoB.
* 2-Deoxy-D-ribose 5-phosphate <=> D-Glyceraldehyde 3-phosphate. 2-Deoxy-D-ribose 5-phosphate <=> D-Glyceraldehyde 3-phosphate + Acetaldehyde (R01066, EC 4.1.2.4). Catalysed by deoxyribose-phosphate aldolase: deoC (EFAU004_00078).
* 2-Deoxy-D-ribose 5-phosphate <=> Deoxyribose. 2-Deoxy-D-ribose 5-phosphate + ADP <=> Deoxyribose + ATP (R02750, EC 2.7.1.15). Catalysed by ribokinase: rbsK.
* 3-Oxoacyl-[acyl-carrier protein] <=> (3R)-3-Hydroxyacyl-[acyl-carrier protein]. (3R)-3-Hydroxyacyl-[acyl-carrier protein] + NADP+ <=> 3-Oxoacyl-[acyl-carrier protein] + NADPH + H+ (R02767, EC 1.1.1.100). Catalysed by 3-oxoacyl-[acyl-carrier protein] reductase: EFAU004_00167, EFAU004_01321.
* (3R)-3-Hydroxyacyl-[acyl-carrier protein] <=> trans-2,3-Dehydroacyl-[acyl-carrier protein]. (3R)-3-Hydroxyacyl-[acyl-carrier protein] <=> trans-2,3-Dehydroacyl-[acyl-carrier protein] + H2O (R10208, EC 4.2.1.59). Catalysed by 3-hydroxyacyl-[acyl-carrier-protein] dehydratase: fabZ1, fabZ2.
* UDP-N-acetylmuramoyl-L-alanine <=> UDP-N-acetylmuramoyl-L-alanyl-D-glutamate. ATP + UDP-N-acetylmuramoyl-L-alanine + D-Glutamate <=> ADP + Orthophosphate + UDP-N-acetylmuramoyl-L-alanyl-D-glutamate (R02783, EC 6.3.2.9). Catalysed by UDP-N-acetylmuramoylalanine--D-glutamate ligase: murD (EFAU004_00767).
* UDP-N-acetylmuramoyl-L-alanyl-gamma-D-glutamyl-L-lysine <=> UDPMurNAc(oyl-L-Ala-D-gamma-Glu-L-Lys-D-Ala-D-Ala). ATP + UDP-N-acetylmuramoyl-L-alanyl-gamma-D-glutamyl-L-lysine + D-Alanyl-D-alanine <=> ADP + Orthophosphate + UDPMurNAc(oyl-L-Ala-D-gamma-Glu-L-Lys-D-Ala-D-Ala) (R04573, EC 6.3.2.10). Catalysed by UDP-N-acetylmuramoyl-tripeptide--D-alanyl-D-alanine ligase: EFAU004_00217.
* UDPMurNAc(oyl-L-Ala-D-gamma-Glu-L-Lys-D-Ala-D-Ala) <=> MurAc(oyl-L-Ala-D-gamma-Glu-L-Lys-D-Ala-D-Ala)-diphospho-undecaprenol. UDPMurNAc(oyl-L-Ala-D-gamma-Glu-L-Lys-D-Ala-D-Ala) + di-trans,poly-cis-Undecaprenyl phosphate <=> UMP + MurAc(oyl-L-Ala-D-gamma-Glu-L-Lys-D-Ala-D-Ala)-diphospho-undecaprenol (R05629, EC 2.7.8.13). Catalysed by phospho-N-acetylmuramoyl-pentapeptide-transferase: mraY.
* MurAc(oyl-L-Ala-D-gamma-Glu-L-Lys-D-Ala-D-Ala)-diphospho-undecaprenol <=> Undecaprenyl-diphospho-N-acetylmuramoyl-(N-acetylglucosamine)-L-alanyl-gamma-D-glutamyl-L-lysyl-D-alanyl-D-alanine. MurAc(oyl-L-Ala-D-gamma-Glu-L-Lys-D-Ala-D-Ala)-diphospho-undecaprenol + UDP-N-acetyl-alpha-D-glucosamine <=> Undecaprenyl-diphospho-N-acetylmuramoyl-(N-acetylglucosamine)-L-alanyl-gamma-D-glutamyl-L-lysyl-D-alanyl-D-alanine + UDP (R05662, EC 2.4.1.227). Catalysed by UDP-N-acetylglucosamine--N-acetylmuramyl-(pentapeptide) pyrophosphoryl-undecaprenol N-acetylglucosamine transferase: murG.
* Undecaprenyl-diphospho-N-acetylmuramoyl-(N-acetylglucosamine)-L-alanyl-gamma-D-glutamyl-L-lysyl-D-alanyl-D-alanine <=> Undecaprenyl-diphospho-N-acetylmuramoyl-(N-acetylglucosamine)-L-alanyl-D-isoglutaminyl-L-lysyl-D-alanyl-D-alanine. ATP + Undecaprenyl-diphospho-N-acetylmuramoyl-(N-acetylglucosamine)-L-alanyl-gamma-D-glutamyl-L-lysyl-D-alanyl-D-alanine + Ammonia <=> ADP + Orthophosphate + Undecaprenyl-diphospho-N-acetylmuramoyl-(N-acetylglucosamine)-L-alanyl-D-isoglutaminyl-L-lysyl-D-alanyl-D-alanine (R05030, EC 6.3.5.13). Catalysed by lipid II isoglutaminyl synthase (glutamine-hydrolysing): EFAU004_02314; lipid II isoglutaminyl synthase (glutamine-hydrolysing): EFAU004_02313.
* Pantetheine <=> Pantetheine 4'-phosphate. ATP + Pantetheine <=> ADP + Pantetheine 4'-phosphate (R02971, EC 2.7.1.33). Catalysed by type I pantothenate kinase: coaA.
* 3-Mercaptolactate <=> Mercaptopyruvate. 3-Mercaptolactate + NAD+ <=> Mercaptopyruvate + NADH + H+ (R03104, EC 1.1.1.27). Catalysed by L-lactate dehydrogenase: ldhB, ldh1.
* UDP-N-acetylmuramoyl-L-alanine <=> UDP-N-acetylmuramate. ATP + UDP-N-acetylmuramate + L-Alanine <=> ADP + Orthophosphate + UDP-N-acetylmuramoyl-L-alanine (R03193, EC 6.3.2.8). Catalysed by UDP-N-acetylmuramate--alanine ligase: murC (EFAU004_01553).
* 2-Carboxy-2,5-dihydro-5-oxofuran-2-acetate <=> 2-Oxo-2,3-dihydrofuran-5-acetate. 2-Carboxy-2,5-dihydro-5-oxofuran-2-acetate <=> 2-Oxo-2,3-dihydrofuran-5-acetate + CO2 (R03470, EC 4.1.1.44). Catalysed by 4-carboxymuconolactone decarboxylase: EFAU004_01771.
* 2',3'-Cyclic AMP <=> 3'-AMP. 2',3'-Cyclic AMP + H2O <=> 3'-AMP (R03537, EC 3.1.4.16). Catalysed by 2',3'-cyclic-nucleotide 2'-phosphodiesterase: EFAU004_00174.
* 2',3'-Cyclic UMP <=> 3'-UMP. 2',3'-Cyclic UMP + H2O <=> 3'-UMP (R03538, EC 3.1.4.16). Catalysed by 2',3'-cyclic-nucleotide 2'-phosphodiesterase: EFAU004_00174.
* Carbamate <=> Carbamoyl phosphate. ATP + Carbamate <=> ADP + Carbamoyl phosphate (R01395, EC 2.7.2.2, 6.3.5.5). Catalysed by carbamate kinase: arcC; carbamoyl-phosphate synthase large subunit: carB; carbamoyl-phosphate synthase small subunit: carA.
* L-Selenocysteine <=> L-Alanine + Hydrogen selenide. L-Selenocysteine + Reduced acceptor <=> Hydrogen selenide + L-Alanine + Acceptor (R03599, EC 4.4.1.16). Catalysed by cysteine desulfurase / selenocysteine lyase: csd (EFAU004_00562).
* Phylloquinone <=> Phylloquinol. Phylloquinone + NADH + H+ <=> Phylloquinol + NAD+ (R03816, EC 1.6.5.2). Catalysed by NAD(P)H dehydrogenase (quinone): EFAU004_02679.
* Glutaminyl-tRNA <=> L-Glutamyl-tRNA(Gln). Glutaminyl-tRNA + L-Glutamate + Orthophosphate + ADP <=> L-Glutamyl-tRNA(Gln) + L-Glutamine + ATP + H2O (R03905, EC 6.3.5.7). Catalysed by aspartyl-tRNA(Asn)/glutamyl-tRNA(Gln) amidotransferase subunit A: gatA (EFAU004_01653); aspartyl-tRNA(Asn)/glutamyl-tRNA(Gln) amidotransferase subunit B: gatB (EFAU004_01652); aspartyl-tRNA(Asn)/glutamyl-tRNA(Gln) amidotransferase subunit C: gatC (EFAU004_01654).
* L-Glutamyl-tRNA(Gln) <=> L-Glutamate. ATP + L-Glutamate + tRNA(Gln) <=> AMP + Diphosphate + L-Glutamyl-tRNA(Gln) (R03651, EC 6.1.1.24). Catalysed by nondiscriminating glutamyl-tRNA synthetase: gltX.
* 2',3'-Cyclic CMP <=> 3'-CMP. 2',3'-Cyclic CMP + H2O <=> 3'-CMP (R03929, EC 3.1.4.16). Catalysed by 2',3'-cyclic-nucleotide 2'-phosphodiesterase: EFAU004_00174.
* 2-Aminoethylphosphonate <=> Phosphonoacetaldehyde. 2-Aminoethylphosphonate + Pyruvate <=> Phosphonoacetaldehyde + L-Alanine (R04152, EC 2.6.1.37). Catalysed by 2-aminoethylphosphonate-pyruvate transaminase: phnW (EFAU004_01730).
* alpha-D-Galactosyl-(1->4)-beta-D-galactosyl-(1->4)-beta-D-glucosyl-(1<->1)-ceramide <=> Lactosylceramide. alpha-D-Galactosyl-(1->4)-beta-D-galactosyl-(1->4)-beta-D-glucosyl-(1<->1)-ceramide + H2O <=> D-Galactose + Lactosylceramide (R03618, EC 3.2.1.22). Catalysed by alpha-galactosidase: EFAU004_01585.
* L-Selenocystathionine <=> Selenohomocysteine. L-Selenocystathionine + H2O <=> Selenohomocysteine + Ammonia + Pyruvate (R04941, EC 4.4.1.13). Catalysed by cysteine-S-conjugate beta-lyase: metB; cysteine-S-conjugate beta-lyase: EFAU004_02223.
* L-Selenomethionine <=> Selenomethionyl-tRNA(Met). ATP + L-Selenomethionine + tRNA(Met) <=> AMP + Diphosphate + Selenomethionyl-tRNA(Met) (R04773, EC 6.1.1.10). Catalysed by methionyl-tRNA synthetase: metG (EFAU004_02273).
* 2',3'-Cyclic GMP <=> Guanosine 3'-phosphate. 2',3'-Cyclic GMP + H2O <=> Guanosine 3'-phosphate (R05135, EC 3.1.4.16). Catalysed by 2',3'-cyclic-nucleotide 2'-phosphodiesterase: EFAU004_00174.
* trans-3-Chloroallyl aldehyde <=> trans-3-Chloro-2-propene-1-ol. trans-3-Chloro-2-propene-1-ol + NAD+ <=> trans-3-Chloroallyl aldehyde + NADH + H+ (R05233, EC 1.1.1.1). Catalysed by S-(hydroxymethyl)glutathione dehydrogenase / alcohol dehydrogenase: EFAU004_00331; acetaldehyde dehydrogenase / alcohol dehydrogenase: adhE.
* cis-3-Chloroallyl aldehyde <=> cis-3-Chloro-2-propene-1-ol. cis-3-Chloro-2-propene-1-ol + NAD+ <=> cis-3-Chloroallyl aldehyde + NADH + H+ (R05234, EC 1.1.1.1). Catalysed by S-(hydroxymethyl)glutathione dehydrogenase / alcohol dehydrogenase: EFAU004_00331; acetaldehyde dehydrogenase / alcohol dehydrogenase: adhE.
* Chloroacetic acid <=> Glycolate. Chloroacetic acid + H2O <=> Glycolate + Hydrochloric acid (R05287, EC 3.8.1.2). Catalysed by 2-haloacid dehalogenase: EFAU004_00208.
* 4-Chlorocatechol <=> 5-Chloro-2-hydroxymuconic semialdehyde. 4-Chlorocatechol + Oxygen <=> 5-Chloro-2-hydroxymuconic semialdehyde (R05406, EC 1.13.11.2). Catalysed by catechol 2,3-dioxygenase: EFAU004_02325.
* D-Sorbitol <=> Sorbitol 6-phosphate. Protein N(pi)-phospho-L-histidine + D-Sorbitol <=> Protein histidine + Sorbitol 6-phosphate (R05820, EC 2.7.1.198). Catalysed by glucitol/sorbitol PTS system EIIA component: EFAU004_01517, EFAU004_02332; glucitol/sorbitol PTS system EIIB component: EFAU004_01519; glucitol/sorbitol PTS system EIIC component: EFAU004_01520.
* Sorbitol 6-phosphate <=> D-Fructose 6-phosphate. Sorbitol 6-phosphate + NAD+ <=> D-Fructose 6-phosphate + NADH + H+ (R07133, EC 1.1.1.140). Catalysed by sorbitol-6-phosphate 2-dehydrogenase: EFAU004_01523.
* (R)-Lipoate <=> Lipoyl-AMP. ATP + (R)-Lipoate <=> Diphosphate + Lipoyl-AMP (R07770, EC 6.3.1.20). Catalysed by lipoate---protein ligase: EFAU004_00732.
* Maltose 6'-phosphate <=> Maltose. Maltose 6'-phosphate + H2O <=> Maltose + Orthophosphate (R10486, EC 3.1.3.90). Catalysed by maltose 6'-phosphate phosphatase: EFAU004_00410.
* (S)-2-Aminobutanoate <=> 2-Oxobutanoate. (S)-2-Aminobutanoate + 2-Oxoglutarate <=> 2-Oxobutanoate + L-Glutamate (R10991, EC 2.6.1.42). Catalysed by branched-chain amino acid aminotransferase: ilvE.
* (S)-2-Aminobutanoate <=> gamma-L-Glutamyl-L-2-aminobutyrate. ATP + L-Glutamate + (S)-2-Aminobutanoate <=> ADP + Orthophosphate + gamma-L-Glutamyl-L-2-aminobutyrate (R10993, EC 6.3.2.2). Catalysed by glutamate---cysteine ligase: gshAB.
* (R)-Lipoate <=> Enzyme N6-(lipoyl)lysine. ATP + (R)-Lipoate + [Lipoyl-carrier protein]-L-lysine <=> Protein N6-(lipoyl)lysine + AMP + Diphosphate (R11143, EC 6.3.1.20). Catalysed by lipoate---protein ligase: EFAU004_00732.
* Acyl-[acyl-carrier protein] <=> Acyl phosphate. Acyl-[acyl-carrier protein] + Orthophosphate <=> Acyl phosphate + Acyl-carrier protein (R12240, EC 2.3.1.274). Catalysed by phosphate acyltransferase: plsX (EFAU004_00132).
* (R)-Lipoate <=> Lipoylprotein. ATP + (R)-Lipoate + Glycine cleavage system H <=> Lipoylprotein + AMP + Diphosphate (R12433, EC 6.3.1.20). Catalysed by lipoate---protein ligase: EFAU004_00732.
* Dihydrolipoate <=> Dihydrolipoyl-AMP. ATP + Dihydrolipoate <=> Dihydrolipoyl-AMP + Diphosphate (R12434). Catalysed by lipoate---protein ligase: EFAU004_00732.
* Acyl-[acyl-carrier protein] + Malonyl-[acyl-carrier protein] <=> 3-Oxoacyl-[acyl-carrier protein] + CO2 + Acyl-carrier protein (R02768, EC 2.3.1.179). Catalysed by 3-oxoacyl-[acyl-carrier-protein] synthase II: fabF.

Other genes on the map
* EFAU004_01299: Penicillin binding protein transpeptidase domain protein [K00687]
* EFAU004_02101: hypothetical protein [K02107]
* atpB (EFAU004_02063): ATP synthase subunit C [K02108]
* atpF (EFAU004_02061): ATP synthase F0, B subunit [K02109]
* atpE (EFAU004_02062): ATP synthase F0, C subunit [K02110]
* atpA (EFAU004_02059): ATP synthase F1, alpha subunit [K02111; EC 7.1.2.2, 7.2.2.1]
* atpD (EFAU004_02057): ATP synthase F1, beta subunit [K02112; EC 7.1.2.2, 7.2.2.1]
* atpH (EFAU004_02060): ATP synthase F1, delta subunit [K02113]
* atpC (EFAU004_02056): ATP synthase F1, epsilon subunit [K02114]
* atpG (EFAU004_02058): ATP synthase F1, gamma subunit [K02115]
* ntpA (EFAU004_02095): V-type ATP synthase subunit A [K02117; EC 7.1.2.2, 7.2.2.1]
* EFAU004_02094: V-type ATP synthase subunit B [K02118]
* ntpC (EFAU004_02097): V-type ATPase subunit C [K02119]
* ntpD (EFAU004_02093): V-type ATP synthase subunit D [K02120]
* EFAU004_02098: V-type ATPase subunit E [K02121]
* ntpG (EFAU004_02096): V-type ATP synthase subunit G [K02122]
* ntpI (EFAU004_02100): V-type ATP synthase subunit I [K02123]
* ntpK (EFAU004_02099): V-type ATP synthase subunit K [K02124]
* nagB (EFAU004_02444): Glucosamine-6-phosphate deaminase [K02564; EC 3.5.99.6]
* EFAU004_01377: O-Antigen polymerase [K02847; EC 2.4.99.26]
* EFAU004_02016: glycosyl transferase [K03693]
* EFAU004_02842: pyridine nucleotide-disulfide family oxidoreductase [K03885; EC 1.6.5.9]
* EFAU004_00997: penicillin-binding protein 1A [K05366; EC 2.4.99.28, 3.4.16.4]
* EFAU004_01934: D-alanyl-D-alanine carboxypeptidase [K07258; EC 3.4.16.4]
* EFAU004_01127: serine-type D-Ala-D-Ala carboxypeptidase [K07260; EC 3.4.17.14]
* vanYB (EFAU004_02778): VanY protein, D-alanyl-D-alanine carboxypeptidase [K07260; EC 3.4.17.14]
* EFAU004_02553: penicillin-binding protein, 1A family [K12555; EC 2.4.99.28, 3.4.16.4]
* EFAU004_00765: peptidoglycan glycosyltransferase [K12556]
* EFAU004_00870: penicillin binding protein transpeptidase domain protein [K18149]
* EFAU004_00402: tyrosine decarboxylase [K22330; EC 4.1.1.25]

Name of this pathway: Metabolic pathways - Enterococcus faecium Aus0004
KEGG pathway efc01100

Modules complete in this genome
* Cysteine biosynthesis, serine => cysteine (M00021)
* C10-C20 isoprenoid biosynthesis, bacteria (M00364)
* De novo purine biosynthesis, PRPP + glutamine => IMP (M00048)
* Adenine ribonucleotide biosynthesis, IMP => ADP,ATP (M00049)
* Guanine ribonucleotide biosynthesis, IMP => GDP,GTP (M00050)
* Pyrimidine ribonucleotide biosynthesis, UMP => UDP/UTP,CDP/CTP (M00052)
* Deoxyribonucleotide biosynthesis, ADP/GDP/CDP/UDP => dATP/dGTP/dCTP/dUTP (M00053)
* Glucuronate degradation, glucuronate => pyruvate + glyceraldehyde-3P (M00061)
* C1-unit interconversion, prokaryotes (M00140)
* Glycolysis, core module involving three-carbon compounds (M00002)
* Gluconeogenesis, oxaloacetate => fructose-6P (M00003)
* PRPP biosynthesis, ribose-5P => PRPP (M00005)
* Pentose phosphate pathway, oxidative phase, glucose-6P => ribulose-5P (M00006)
* Glycolysis (Embden-Meyerhof pathway), glucose => pyruvate (M00001)
* Proline biosynthesis, glutamate => proline (M00015)
* Coenzyme A biosynthesis, pantothenate => CoA (M00120)
* UDP-Glc biosynthesis, Glc => UDP-Glc (M00549)
* Ascorbate degradation, ascorbate => D-xylulose-5P (M00550)
* Galactose degradation, Leloir pathway, galactose => alpha-D-glucose-1P (M00632)
* UDP-Gal biosynthesis, Gal => UDP-Gal (M00554)
* Galacturonate degradation, bacteria, galacturonate => pyruvate + glyceraldehyde-3P (M00631)
* F-type ATPase, prokaryotes and chloroplasts (M00157)
* V/A-type ATPase, prokaryotes (M00159)
* Phosphate acetyltransferase-acetate kinase pathway, acetyl-CoA => acetate (M00579)
* Fatty acid biosynthesis, initiation (M00082)
* Fatty acid biosynthesis, elongation (M00083)
* Pyruvate oxidation, pyruvate => acetyl-CoA (M00307)
* dTDP-L-Rha biosynthesis, Glc-1P => dTDP-L-Rha (M00793)
* Pyrimidine deoxyribonucleotide biosynthesis, UDP => dTTP (M00938)
* UDP-GlcNAc biosynthesis, prokaryotes, Fru-6P => UDP-GlcNAc (M00909)
* UDP-MurNAc biosynthesis, Fru-6P => UDP-MurNAc (M00995)
* CMP-Leg5Ac7Ac biosynthesis, UDP-BacNAc4NAc => CMP-Leg5Ac7Ac (M01011)
